Path2Models BMID000000142426: Nitrogen metabolism
Organism: Staphylococcus aureus (strain JKD6008)
21 reactions and 14 genes.
The model assigns no subsystems; reactions are grouped by the KEGG pathway of their KEGG reaction, so a group may be only a fragment of its pathway. Arrows are two-way because the pipeline did not curate directions.

- H(+) + L-glutamine zwitterion + ADP + phosphate ⇌ NH4(+) + ATP + L-glutamate in the intracellular. L-Glutamate:ammonia ligase (ADP-forming) (EC 6.3.1.2), encoded by SAA6008_01263.
- H(+) + 2-oxoglutarate + L-glutamine zwitterion + NADPH ⇌ NADP(+) + 2 L-glutamate in the intracellular. L-Glutamate:NADP+ oxidoreductase (transaminating) (EC 1.4.1.13), encoded by SAA6008_00475 or SAA6008_00476 or SAA6008_00911.
- H(+) + NADH(2-) + 2-oxoglutarate + L-glutamine zwitterion ⇌ NAD(+) + 2 L-glutamate in the intracellular. L-glutamate:NAD+ oxidoreductase (transaminating) (EC 1.4.1.14), encoded by SAA6008_00475 or SAA6008_00476 or SAA6008_00911.
- H2O + NAD(+) + L-glutamate ⇌ H(+) + NADH(2-) + NH4(+) + 2-oxoglutarate in the intracellular. L-glutamate:NAD+ oxidoreductase (deaminating) (EC 1.4.1.2, 1.4.1.3, 1.4.1.4), encoded by SAA6008_00911 or SAA6008_00475 or SAA6008_00476.
- H2O + NADP(+) + L-glutamate ⇌ H(+) + NH4(+) + 2-oxoglutarate + NADPH in the intracellular. L-Glutamate:NADP+ oxidoreductase (deaminating) (EC 1.4.1.13, 1.4.1.2, 1.4.1.3, 1.4.1.4), encoded by SAA6008_00475 or SAA6008_00476 or SAA6008_00911.
- 5 H(+) + 3 NADH(2-) + nitrite ⇌ NH4(+) + 2 H2O + 3 NAD(+) in the intracellular. NIRBD-RXN.c (EC 1.6.6.-, 1.7.1.4), encoded by SAA6008_02440 or SAA6008_02441.
- H(+) + NADH(2-) + nitrate ⇌ nitrite + H2O + NAD(+) in the intracellular. nitrite:NAD+ oxidoreductase (EC 1.17.3.2, 1.7.1.1, 1.7.1.2), encoded by SAA6008_02435 or SAA6008_02436 or SAA6008_02437 or SAA6008_02438.
- H2O + dinitrogen oxide + NAD(+) ⇌ H(+) + NADH(2-) + 2 nitric oxide in the intracellular. nitrous-oxide:NAD+ oxidoreductase (EC 1.7.1.14, 1.7.2.5, 1.7.99.7), encoded by SAA6008_00238.
- H2O + 2 ferricytochrome c + dinitrogen oxide ⇌ 2 H(+) + 2 nitric oxide + 2 ferrocytochrome c in the intracellular. nitrous-oxide:ferricytochrome-c oxidoreductase (EC 1.7.2.5), encoded by SAA6008_00238.
- 6 H(+) + nitrite + 6 ferrocytochrome c ⇌ NH4(+) + 2 H2O + 6 ferricytochrome c in the intracellular. ammonia:ferricytochrome-c oxidoreductase (EC 1.7.2.2), encoded by SAA6008_02440 or SAA6008_02441.
- 5 H(+) + nitrite + 3 NADPH ⇌ NH4(+) + 2 H2O + 3 NADP(+) in the intracellular. Nitrite reductase (NAD(P)H) (EC 1.7.1.4), encoded by SAA6008_02440 or SAA6008_02441.
- H(+) + nitrate + NADPH ⇌ nitrite + H2O + NADP(+) in the intracellular. nitrite:NADP+ oxidoreductase (EC 1.7.1.1, 1.7.1.2, 1.7.1.3), encoded by SAA6008_02435 or SAA6008_02436 or SAA6008_02437 or SAA6008_02438.
- H2O + NADP(+) + dinitrogen oxide ⇌ H(+) + 2 nitric oxide + NADPH in the intracellular. nitrous-oxide:NADP+ oxidoreductase (EC 1.7.1.14, 1.7.2.5), encoded by SAA6008_00238.
- dinitrogen oxide + dinitrogen ⇌ hydrogen azide + nitric oxide in the intracellular. R09808 (EC 1.7.1.14), encoded by SAA6008_00238.
- H2O + dinitrogen oxide ⇌ NH4(+) + nitric oxide in the intracellular. R09809 (EC 1.7.1.14), encoded by SAA6008_00238.
- 3 H(+) + carbamoyl phosphate(2-) + 2 ADP + phosphate ⇌ CO(2) + NH4(+) + H2O + 2 ATP in the intracellular. Carbon-dioxide:ammonia ligase (ADP-forming,carbamate-phosphorylating) (EC 6.3.4.16), encoded by SAA6008_01122 or SAA6008_02691.
- 7 H(+) + nitrite + 6 reduced ferredoxin ⇌ NH4(+) + 6 oxidized ferredoxin + 2 H2O in the intracellular. Ammonia:ferredoxin oxidoreductase (EC 1.7.7.1), encoded by SAA6008_02440 or SAA6008_02441.
- nitrite + 2 oxidized ferredoxin + H2O ⇌ 2 reduced ferredoxin + nitrate in the intracellular. nitrite:ferredoxin oxidoreductase (EC 1.7.7.2), encoded by SAA6008_02435 or SAA6008_02436 or SAA6008_02437 or SAA6008_02438.
- nitrite + H2O + an oxidized electron acceptor ⇌ nitrate + AH2 in the intracellular. nitrite:acceptor oxidoreductase (EC 1.7.99.4), encoded by SAA6008_02435 or SAA6008_02436 or SAA6008_02437 or SAA6008_02438.
- H(+) + nitrite + H2O + flavin mononucleotide + acetaldehyde ⇌ FMNH2 + nitroethane + dioxygen in the intracellular. ethylnitronate:oxygen 2-oxidoreductase (nitrite-forming) (EC 1.13.12.16), encoded by SAA6008_00872.
- ATP + carbamate ⇌ carbamoyl phosphate(2-) + ADP in the intracellular. ATP:carbamate phosphotransferase (EC 2.7.2.2, 6.3.4.16), encoded by SAA6008_01122 or SAA6008_02691.

Genes: SAA6008_00475, SAA6008_00476, SAA6008_00911, SAA6008_01263, SAA6008_02435, SAA6008_02436, SAA6008_02437, SAA6008_02438, SAA6008_00872, SAA6008_02440, SAA6008_02441, SAA6008_01122, SAA6008_02691, SAA6008_00238